Glycosaminoglycan degradation in Sulfolobus islandicus LAL14/1
Subsystem of Path2Models BMID000000142556, a genome-scale metabolic model of Sulfolobus islandicus LAL14/1. It holds 1 reaction and 1 gene.
The model assigns no subsystems; reactions are grouped by the KEGG pathway of their KEGG reaction, so a group may be only a fragment of its pathway. Arrows are two-way because the pipeline did not curate directions.

- H2O + MNXM9339 ⇌ D-glucopyranuronate + MNXM9322 in the intracellular. MNXR17580_i (EC 3.2.1.31), encoded by SIL_RS10915.